40324.967 (emmamglass/ProbioticsAndWomensHealth): Caprolactam degradation
Organism: Stenotrophomonas maltophilia
3 reactions and 8 genes.
The model file names no subsystems; reactions are grouped by the subsystem or pathway that their identifiers have in BiGG, VMH, KEGG or MetaCyc, so a group may be only a fragment of its pathway.
Gene identifiers with a prefix, such as azl:AZL_c03760, appear to be sequence matches in KEGG and can belong to other species.

- 2-Oxepanone + H2O -> 6-Hydroxyhexanoate + H+ in the cytosol. epsilon-Caprolactone lactonohydrolase (EC 3.1.1.-, 3.1.1.17), encoded by azl:AZL_c03760 or lmoi:VV02_16325 or kphy:AOZ06_24390 or aua:M673_17745 or lmoi:VV02_08280.
- Cyclohexanone + NADH + H+ <-> Hexalin + NAD in the cytosol. cyclohexanol:NAD+ oxidoreductase (EC 1.1.1.245, 1.1.1.90), encoded by ag:BAC80215.
- N-Cyclohexylformamide + H+ <-> Cyclohexyl isocyanide + H2O in the cytosol. N-cyclohexylformamide hydro-lyase (EC 4.2.1.103), encoded by amn:RAM_26890 or tgr:Tgr7_1680.

Genes: azl:AZL_c03760, lmoi:VV02_16325, kphy:AOZ06_24390, aua:M673_17745, lmoi:VV02_08280, ag:BAC80215, amn:RAM_26890, tgr:Tgr7_1680